One subsystem of BPE_RA5 (Devlin-Moyer/macaw), a genome-scale metabolic model of an organism or community that the file does not name: 3 reactions and 4 genes.

- H2O + myo-Inositol 4-phosphate <-> Orthophosphate + myo-Inositol in the system. 1D-myo-inositol 4-phosphate phosphohydrolase (EC 3.1.3.25), encoded by BP1902 or BP2813 or BP1975.
- H2O + 1-Phosphatidyl-D-myo-inositol -> 1,2-Diacyl-sn-glycerol + Inositol 1-phosphate in the system. 1-Phosphatidyl-D-myo-inositol inositolphosphohydrolase (EC 3.1.4.3, 3.1.4.11, 4.6.1.13), encoded by BP2337.
- H2O + Inositol 1-phosphate -> Orthophosphate + myo-Inositol in the system. 1D-myo-inositol 1-phosphate phosphohydrolase (EC 3.1.3.25), encoded by BP1902 or BP2813 or BP1975.

Subsystem: Inositol phosphate metabolism